Mergem of draft translated to metanetx (mergem v1.1.0) (natJimenez/eukaryo_methods): Reactions with no subsystem (part 38 of 49)
Organism: an organism or community that the file does not name
3555 reactions and 4298 genes.

2867. acyl-CoA hydrolase (MNXR151192~)
   palmitoleoyl-CoA + H2O => H+ + palmitoleate + CoA  (cytosol)
   Genes: gp_EGW__ZERO____THREE____THREE____FIVE____TWO______FOUR____SIX______ONE__ or gp_EGV__NINE____ONE____SEVEN____TWO____EIGHT______FOUR____SIX______ONE__ or gp_EGW__ONE____ZERO____SEVEN____FIVE____THREE______FOUR____SIX______ONE__ or gp_EGV__NINE____FOUR____THREE____ONE____ONE______FOUR____SIX______ONE__ or gp_EGW__ZERO____ONE____SIX____THREE____FIVE______FOUR____SIX______ONE__ or gp_EGW__ZERO____ONE____FIVE____NINE____NINE______FOUR____SIX______ONE__ or gp_EGV__NINE____TWO____FOUR____FOUR____NINE______FOUR____SIX______ONE__ or gp_EGW__ZERO____ONE____SIX____THREE____SIX______FOUR____SIX______ONE__ or gp_EGV__NINE____TWO____FIVE____EIGHT____NINE______FOUR____SIX______ONE__ or gp_EGW__ZERO____ONE____SIX____THREE____SEVEN______FOUR____SIX______ONE__ or gp_EGW__ZERO____NINE____THREE____NINE____SEVEN______FOUR____SIX______ONE__ or gp_EGV__NINE____SEVEN____THREE____FOUR____ONE______FOUR____SIX______ONE__ or gp_EGV__NINE____SEVEN____SIX____NINE____ONE______FOUR____SIX______ONE__ or gp_EGW__ZERO____ONE____SIX____THREE____ONE______FOUR____SIX______ONE__ or gp_EGV__NINE____EIGHT____THREE____ONE____THREE______FOUR____SIX______ONE__ or gp_EGW__ZERO____ONE____FIVE____NINE____EIGHT______FOUR____SIX______ONE__ or gp_EGW__ZERO____ONE____SIX____THREE____TWO______FOUR____SIX______ONE__ or gp_EGW__ZERO____SEVEN____SEVEN____ZERO____THREE______FOUR____SIX______ONE__ or gp_EGW__ONE____ZERO____EIGHT____FIVE____TWO______FOUR____SIX______ONE__ or gp_EGW__ZERO____ONE____SIX____THREE____FOUR______FOUR____SIX______ONE__ or gp_EGW__ONE____FIVE____ONE____SEVEN____THREE______FOUR____SIX______ONE__

2868. RXN-16482 (MNXR120120)
   a [Wnt protein]-O-palmitoleoyl-L-serine + H2O <=> a [Wnt protein]-L-serine + palmitoleate + H+  (cytosol)
   Genes: gp_EGW__ZERO____SIX____TWO____SEVEN____ONE______FOUR____SIX______ONE__ or gp_EGW__ZERO____SIX____TWO____SEVEN____ZERO______FOUR____SIX______ONE__

2869. RXN-16481 (MNXR120119)
   palmitoleoyl-CoA + a [Wnt protein]-L-serine <=> CoA + a [Wnt protein]-O-palmitoleoyl-L-serine  (cytosol)
   Genes: gp_EGW__ZERO____SIX____ONE____ONE____FIVE______FOUR____SIX______ONE__

2870. coagulation factor XI activation (MNXR116519)
   H2O + a factor XI => a factor XIa  (cytosol)
   Genes: gp_EGV__NINE____SIX____FOUR____SEVEN____SEVEN______FOUR____SIX______ONE__ or gp_EGV__NINE____ONE____FIVE____NINE____ONE______FOUR____SIX______ONE__

2871. RXN-10790 (MNXR116520)
   H2O + a factor VIIIa => 2 a peptide + 2 H+  (cytosol)
   Genes: gp_EGV__NINE____ONE____EIGHT____THREE____ZERO______FOUR____SIX______ONE__

2872. RXN-10948 (MNXR116603)
   D-myo-inositol (4,5)-bisphosphate + ATP <=> H+ + D-myo-inositol (1,4,5)-trisphosphate + ADP  (cytosol)
   Genes: gp_EGV__NINE____TWO____TWO____FOUR____NINE______FOUR____SIX______ONE__

2873. RXN-13197 (MNXR189231)
   D-myo-inositol (1,4,5)-trisphosphate + 2 ATP <=> D-myo-inositol 1,3,4,5,6-pentakisphosphate + 2 ADP + 2 H+  (cytosol)
   Genes: gp_EGV__NINE____TWO____TWO____FOUR____NINE______FOUR____SIX______ONE__

2874. diphosphoinositol tetrakisphosphate phosphohydrolase (MNXR116611)
   a diphospho-1D-myo-inositol tetrakisphosphate + H2O <=> D-myo-inositol 1,3,4,5,6-pentakisphosphate + phosphate + H+  (cytosol)
   Genes: gp_EGW__ONE____ONE____TWO____EIGHT____SEVEN______FOUR____SIX______ONE__ or gp_EGW__ZERO____SIX____SEVEN____SIX____ONE______FOUR____SIX______ONE__

2875. inositol-1,3,4-trisphosphate 4-phosphatase (MNXR188399)
   D-myo-inositol (1,3,4)-trisphosphate + H2O => D-myo-inositol (1,3)-bisphosphate + phosphate  (cytosol)
   Genes: gp_EGW__ZERO____SIX____FOUR____FOUR____THREE______FOUR____SIX______ONE__ or gp_EGV__NINE____TWO____THREE____TWO____SEVEN______FOUR____SIX______ONE__

2876. inositol-3,4-bisphosphate 4-phosphatase (MNXR100776~)
   D-myo-inositol (3,4)-bisphosphate + H2O => 1D-myo-inositol 3-monophosphate + phosphate  (cytosol)
   Genes: gp_EGW__ZERO____SIX____FOUR____FOUR____THREE______FOUR____SIX______ONE__ or gp_EGV__NINE____TWO____THREE____TWO____SEVEN______FOUR____SIX______ONE__

2877. bis(diphospho)inositol tetrakisphosphate phosphohydrolase (MNXR116612)
   1D-myo-inositol 1,5-bis(diphosphate) 2,3,4,6-tetrakisphosphate + H2O <=> H+ + 1D-myoinositol 5-diphosphate 1,2,3,4,6-pentakisphosphate + phosphate  (cytosol)
   Genes: gp_EGW__ONE____ONE____TWO____EIGHT____SEVEN______FOUR____SIX______ONE__ or gp_EGW__ZERO____SIX____SEVEN____SIX____ONE______FOUR____SIX______ONE__

2878. 1D-myoinositol 5-diphosphate 1,2,3,4,6-pentakisphosphate phosphatase (MNXR103044~~)
   1D-myoinositol 5-diphosphate 1,2,3,4,6-pentakisphosphate + H2O => phytate + phosphate + H+  (cytosol)
   Genes: gp_EGW__ONE____ONE____TWO____EIGHT____SEVEN______FOUR____SIX______ONE__ or gp_EGW__ZERO____SIX____SEVEN____SIX____ONE______FOUR____SIX______ONE__

2879. 1-diphosphoinositol pentakisphosphate phosphohydrolase (MNXR151197)
   1D-myo-inositol 1-diphosphate 2,3,4,5,6-pentakisphosphate + H2O <=> phytate + phosphate + H+  (cytosol)
   Genes: gp_EGW__ONE____ONE____TWO____EIGHT____SEVEN______FOUR____SIX______ONE__ or gp_EGW__ZERO____SIX____SEVEN____SIX____ONE______FOUR____SIX______ONE__

2880. 3-diphosphoinositol pentakisphosphate phosphohydrolase (MNXR151198)
   1D-myo-inositol 3-diphosphate 1,2,4,5,6-pentakisphosphate + H2O <=> phytate + phosphate + 2 H+  (cytosol)
   Genes: gp_EGW__ONE____ONE____TWO____EIGHT____SEVEN______FOUR____SIX______ONE__ or gp_EGW__ZERO____SIX____SEVEN____SIX____ONE______FOUR____SIX______ONE__

2881. myo-inositol-1,2,3,4,6-heptakisphosphate 5-kinase (MNXR121908)
   1D-myo-inositol (1,2,3,4,6)-pentakisphosphate + ATP <=> H+ + phytate + ADP  (cytosol)
   Genes: gp_EGV__NINE____TWO____TWO____FOUR____NINE______FOUR____SIX______ONE__

2882. 5-phosphoribosyl 1-pyrophosphate pyrophosphatase (MNXR146140)
   5-phospho-α-D-ribose 1-diphosphate + H2O => α-D-ribose 1,5-bisphosphate + phosphate + H+  (cytosol)
   Genes: gp_EGW__ZERO____FOUR____FIVE____ZERO____SEVEN______FOUR____SIX______ONE__

2883. 1,5-bisdiphosphoinositol tetrakisphosphate phosphohydrolase (MNXR116616)
   1D-myo-inositol 1,5-bis(diphosphate) 2,3,4,6-tetrakisphosphate + H2O <=> H+ + 1D-myo-inositol 1-diphosphate 2,3,4,5,6-pentakisphosphate + phosphate  (cytosol)
   Genes: gp_EGW__ONE____ONE____TWO____EIGHT____SEVEN______FOUR____SIX______ONE__ or gp_EGW__ZERO____SIX____SEVEN____SIX____ONE______FOUR____SIX______ONE__

2884. 3,5-bisdiphosphoinositol tetrakisphosphate phosphohydrolase (MNXR143794)
   3,5-bisdiphosphoinositol-1D-myo-inositol 2,3,4,6-tetrakisphosphate + H2O <=> 1D-myo-inositol 3-diphosphate 1,2,4,5,6-pentakisphosphate + phosphate  (cytosol)
   Genes: gp_EGW__ONE____ONE____TWO____EIGHT____SEVEN______FOUR____SIX______ONE__ or gp_EGW__ZERO____SIX____SEVEN____SIX____ONE______FOUR____SIX______ONE__

2885. G/U mismatch-specific uracil-DNA glycosylase (MNXR116668)
   a DNA containing a mismatch + H2O => an apyrimidinic site in DNA + uracil  (cytosol)
   Genes: gp_EGW__ZERO____NINE____ONE____THREE____FIVE______FOUR____SIX______ONE__ or gp_EGW__ONE____THREE____FOUR____SEVEN____TWO______FOUR____SIX______ONE__

2886. RXN-11049 (MNXR116669)
   a DNA containing a mismatch + H2O => an apyrimidinic site in DNA + thymine  (cytosol)
   Genes: gp_EGW__ZERO____NINE____ONE____THREE____FIVE______FOUR____SIX______ONE__ or gp_EGW__ONE____THREE____FOUR____SEVEN____TWO______FOUR____SIX______ONE__

2887. dihydropyrimidine dehydrogenase (NAD+) (MNXR105323)
   5,6-dihydrothymine + NAD+ <=> thymine + NADH + H+  (cytosol)
   Genes: gp_EGV__NINE____NINE____THREE____SEVEN____ZERO______FOUR____SIX______ONE__ or gp_EGV__NINE____NINE____SIX____FIVE____THREE______FOUR____SIX______ONE__

2888. RXN-11137 (MNXR116729)
   H2O + a von willebrand factor => a degraded product of von willebrand factor  (cytosol)
   Genes: gp_EGW__ZERO____SIX____EIGHT____NINE____TWO______FOUR____SIX______ONE__

2889. dihydropyrimidinase (MNXR116786)
   hydantoin + H2O <=> N-carbamoylglycine + H+  (cytosol)
   Genes: gp_EGW__ZERO____FIVE____SEVEN____NINE____SIX______FOUR____SIX______ONE__ or gp_EGV__NINE____SIX____TWO____SIX____TWO______FOUR____SIX______ONE__ or gp_EGW__ONE____THREE____EIGHT____ONE____FOUR______FOUR____SIX______ONE__ or gp_EGW__ZERO____SIX____THREE____FIVE____SEVEN______FOUR____SIX______ONE__

2890. polyprenyl diphosphate transferase (MNXR116884)
   an isoprenoid diphosphate + 4-hydroxybenzoate => a 4-hydroxy-3-polyprenylbenzoate + diphosphate  (cytosol)
   Genes: gp_EGV__NINE____EIGHT____NINE____ONE____THREE______FOUR____SIX______ONE__

2891. heparanase (RXN-11553)
   heparan sulfate containing a glucuronate--N,3-O-disulfo-D-glucosamine disaccharide + H2O => short heparan sulfate fragments  (cytosol)
   Genes: gp_EGV__NINE____NINE____THREE____ZERO____TWO______FOUR____SIX______ONE__ or gp_EGV__NINE____NINE____THREE____ZERO____THREE______FOUR____SIX______ONE__ or gp_EGV__NINE____EIGHT____NINE____ONE____TWO______FOUR____SIX______ONE__

2892. RXN-11554
   heparan sulfate containing a glucuronate--N,6-O-disulfo-D-glucosamine disaccharide + H2O <=> short heparan sulfate fragments  (cytosol)
   Genes: gp_EGV__NINE____NINE____THREE____ZERO____TWO______FOUR____SIX______ONE__ or gp_EGV__NINE____NINE____THREE____ZERO____THREE______FOUR____SIX______ONE__ or gp_EGV__NINE____EIGHT____NINE____ONE____TWO______FOUR____SIX______ONE__

2893. keratan galactose-6-sulfatase (MNXR117016)
   [keratan]-galactose 6'-sulfate + H2O => [keratan]-galactose + sulfate + H+  (cytosol)
   Genes: gp_EGV__NINE____FOUR____ZERO____SEVEN____THREE______FOUR____SIX______ONE__

2894. N-acetylglucosamine-6-sulfatase (MNXR115308~)
   [keratan sulfate]-α-N-acetyl-D-glucosamine 6-O-sulfate + H2O => H+ + [keratan sulfate]-α-N-acetyl-D-glucosamine + sulfate  (cytosol)
   Genes: gp_EGW__ONE____TWO____SEVEN____EIGHT____SIX______FOUR____SIX______ONE__ or gp_EGW__ONE____ONE____NINE____FIVE____TWO______FOUR____SIX______ONE__ or gp_EGV__NINE____SEVEN____SIX____SIX____ONE______FOUR____SIX______ONE__

2895. 23S rRNA (adenine(1618)-N(6))-methyltransferase (MNXR117036)
   S-adenosyl-L-methionine + adenine1618 in 23S rRNA => an N6-methyladenine1618 in 23S rRNA + S-adenosyl-L-homocysteine + H+  (cytosol)
   Genes: gp_EGW__ONE____FOUR____TWO____ONE____SIX______FOUR____SIX______ONE__

2896. hyalurononglucosaminidase (RXN-11620)
   chondroitin sulfate + H2O => chondroitin sulfate disaccharide  (cytosol)
   Genes: gp_EGW__ZERO____EIGHT____NINE____ZERO____SIX______FOUR____SIX______ONE__ or gp_EGV__NINE____EIGHT____TWO____FOUR____ONE______FOUR____SIX______ONE__ or gp_EGV__NINE____SIX____EIGHT____FOUR____SEVEN______FOUR____SIX______ONE__ or gp_EGV__NINE____ONE____SEVEN____ZERO____FOUR______FOUR____SIX______ONE__ or gp_EGV__NINE____ONE____SIX____SEVEN____THREE______FOUR____SIX______ONE__ or gp_EGW__ZERO____ZERO____ZERO____FOUR____TWO______FOUR____SIX______ONE__

2897. RXN-11634 (MNXR117057)
   4 S-adenosyl-L-methionine + an adenine1779/adenine1780 in 18S rRNA => an N6-dimethyladenine1779/N6-dimethyladenine1780 in 18S rRNA + 4 S-adenosyl-L-homocysteine + 4 H+  (cytosol)
   Genes: gp_EGV__NINE____TWO____ZERO____SIX____FOUR______FOUR____SIX______ONE__

2898. insulin-like growth factor binding protein-4 protease (MNXR117094)
   H2O + an insulin-like growth factor-binding protein 4 => 2 a peptide  (cytosol)
   Genes: gp_EGW__ZERO____ZERO____FOUR____TWO____SIX______FOUR____SIX______ONE__

2899. insulin-like growth factor binding protein-5 protease (MNXR117096)
   H2O + an insulin-like growth factor-binding protein 5 => 2 a peptide  (cytosol)
   Genes: gp_EGW__ZERO____ZERO____FOUR____TWO____SIX______FOUR____SIX______ONE__

2900. separase (MNXR117097)
   H2O + a RAD21 cohesin subunit => 2 a peptide  (cytosol)
   Genes: gp_EGV__NINE____FIVE____THREE____SEVEN____FOUR______FOUR____SIX______ONE__

2901. FAD-AMP lyase (MNXR150019)
   FAD => AMP + riboflavin cyclic-4',5'-phosphate  (cytosol)
   Genes: gp_EGW__ONE____FOUR____FOUR____FOUR____FIVE______FOUR____SIX______ONE__

2902. memapsin 2 (MNXR117099)
   H2O + a β-amyloid precursor protein => a β-cleaved soluble APP peptide + a β-cleaved C-terminal membrane-associated APP peptide  (cytosol)
   Genes: gp_EGW__ONE____ZERO____EIGHT____SEVEN____FIVE______FOUR____SIX______ONE__ or gp_EGW__ZERO____SIX____ZERO____FIVE____ZERO______FOUR____SIX______ONE__

2903. matrix metalloproteinase (MNXR117101)
   H2O + a collagenase => a procollagenase + a peptide  (cytosol)
   Genes: gp_EGV__NINE____FIVE____FIVE____THREE____ZERO______FOUR____SIX______ONE__ or gp_EGW__ONE____TWO____SEVEN____ZERO____FIVE______FOUR____SIX______ONE__ or gp_EGV__NINE____THREE____SIX____FIVE____TWO______FOUR____SIX______ONE__ or gp_EGW__ZERO____TWO____SEVEN____SIX____NINE______FOUR____SIX______ONE__ or gp_EGW__ONE____FOUR____NINE____ZERO____FIVE______FOUR____SIX______ONE__ or gp_EGW__ONE____FOUR____FOUR____NINE____FOUR______FOUR____SIX______ONE__ or gp_EGW__ONE____TWO____FIVE____TWO____SEVEN______FOUR____SIX______ONE__ or gp_EGV__NINE____ONE____FOUR____NINE____TWO______FOUR____SIX______ONE__ or gp_EGW__ZERO____ONE____SEVEN____FOUR____FOUR______FOUR____SIX______ONE__ or gp_EGV__NINE____FIVE____FIVE____THREE____ONE______FOUR____SIX______ONE__ or gp_EGW__ONE____FOUR____NINE____ZERO____SIX______FOUR____SIX______ONE__ or gp_EGV__NINE____EIGHT____SEVEN____ZERO____THREE______FOUR____SIX______ONE__

2904. memapsin 1 (MNXR117099~)
   H2O + a β-amyloid precursor protein => a β-cleaved soluble APP peptide + a β-cleaved C-terminal membrane-associated APP peptide  (cytosol)
   Genes: gp_EGW__ONE____ZERO____EIGHT____SEVEN____FIVE______FOUR____SIX______ONE__ or gp_EGW__ZERO____SIX____ZERO____FIVE____ZERO______FOUR____SIX______ONE__

2905. aggrecanase (RXN-11702)
   H2O + aggrecan => an aggrecan cleavage product  (cytosol)
   Genes: gp_EGW__ZERO____EIGHT____FIVE____SIX____THREE______FOUR____SIX______ONE__

2906. 2-methoxy-6-polyprenyl-1,4-benzoquinol methylase (MNXR151200)
   S-adenosyl-L-methionine + a 2-methoxy-6-all-trans-polyprenyl-1,4-benzoquinol => a 6-methoxy-3-methyl-2-all-trans-polyprenyl-1,4-benzoquinol + S-adenosyl-L-homocysteine + H+  (cytosol)
   Genes: gp_EGW__ONE____ZERO____FIVE____EIGHT____NINE______FOUR____SIX______ONE__

2907. RXN-11784 (MNXR110497)
   cadaverine + H2O + oxygen => 5-aminopentanal + ammonium + hydrogen peroxide  (cytosol)
   Genes: gp_EGW__ONE____ONE____SEVEN____NINE____ZERO______FOUR____SIX______ONE__ or gp_EGV__NINE____ONE____NINE____SEVEN____FOUR______FOUR____SIX______ONE__ or gp_EGV__NINE____NINE____TWO____NINE____NINE______FOUR____SIX______ONE__ or gp_EGW__ONE____FOUR____SEVEN____TWO____ZERO______FOUR____SIX______ONE__

2908. tRNA pseudouridine55 synthase (MNXR117186)
   a uridine55 in tRNA => a pseudouridine55 in tRNA  (cytosol)
   Genes: gp_EGW__ONE____ONE____SIX____ZERO____SIX______FOUR____SIX______ONE__ or gp_EGW__ZERO____FOUR____ONE____NINE____EIGHT______FOUR____SIX______ONE__ or gp_EGW__ZERO____ZERO____ONE____EIGHT____TWO______FOUR____SIX______ONE__ or gp_EGW__ZERO____TWO____FOUR____THREE____ZERO______FOUR____SIX______ONE__ or gp_EGW__ZERO____EIGHT____FIVE____FOUR____ONE______FOUR____SIX______ONE__

2909. tRNA pseudouridine synthase (MNXR117187)
   a uridine65 in tRNA => a pseudouridine65 in tRNA  (cytosol)
   Genes: gp_EGW__ZERO____TWO____FOUR____THREE____ZERO______FOUR____SIX______ONE__

2910. tRNA pseudouridine synthase (MNXR117188)
   a uridine13 in tRNA => a pseudouridine13 in tRNA  (cytosol)
   Genes: gp_EGW__ZERO____TWO____FOUR____THREE____ZERO______FOUR____SIX______ONE__ or gp_EGW__ONE____ZERO____TWO____ONE____ONE______FOUR____SIX______ONE__

2911. tRNA pseudouridine synthase (MNXR117189)
   a uridine32 in tRNA => a pseudouridine32 in tRNA  (cytosol)
   Genes: gp_EGW__ZERO____TWO____FOUR____THREE____ZERO______FOUR____SIX______ONE__

2912. 23S rRNA 2'-O-ribose U2552 methyltransferase (MNXR117191)
   S-adenosyl-L-methionine + uridine2552 in 23S rRNA => a 2'-O-methyluridine2552 in 23S rRNA + S-adenosyl-L-homocysteine + H+  (cytosol)
   Genes: gp_EGV__NINE____FIVE____EIGHT____ZERO____ONE______FOUR____SIX______ONE__ or gp_EGW__ZERO____SIX____ONE____ONE____SIX______FOUR____SIX______ONE__

2913. RNA (cytosine38-C5)-methyltransferase (MNXR117194)
   S-adenosyl-L-methionine + a cytosine38 in tRNA => a 5-methylcytosine38 in tRNA + S-adenosyl-L-homocysteine + H+  (cytosol)
   Genes: gp_EGW__ZERO____TWO____ZERO____FIVE____SIX______FOUR____SIX______ONE__

2914. tRNA Cm32 methyltransferase (MNXR117201)
   S-adenosyl-L-methionine + a cytidine 32 in tRNA => a 2'-O-methylcytidine32 in tRNA + S-adenosyl-L-homocysteine + H+  (cytosol)
   Genes: gp_EGW__ZERO____SIX____ONE____ONE____SIX______FOUR____SIX______ONE__

2915. 4α,14α-dimethyl-5α-cholesta-8,24-dien-3β-ol 14-demethylase (MNXR117209)
   4α,14α-dimethyl-5α-cholesta-8,24-dien-3β-ol + 3 oxygen + 3 a reduced [NADPH-hemoprotein reductase] => 4α-methyl-5α-cholesta-8,14,24-trien-3β-ol + formate + 4 H2O + 3 an oxidized [NADPH-hemoprotein reductase] + H+  (cytosol)
   Genes: gp_EGV__NINE____FIVE____SEVEN____ZERO____ONE______FOUR____SIX______ONE__ or gp_EGW__ZERO____ZERO____ONE____SIX____FIVE______FOUR____SIX______ONE__

2916. 4α-methyl-5α-cholesta-8,14,24-trien-3β-ol Δ14-sterol reductase (MNXR117207)
   4α-methyl-5α-cholesta-8,14,24-trien-3β-ol + NADPH + H+ => 4α-methyl-5α-cholesta-8,24-dien-3β-ol + NADP+  (cytosol)
   Genes: gp_EGV__NINE____TWO____FIVE____ZERO____ZERO______FOUR____SIX______ONE__ or gp_EGW__ONE____TWO____TWO____FIVE____ZERO______FOUR____SIX______ONE__

2917. 4-α-methyl-zymosterol Δ8-Δ7-sterol isomerase (MNXR117210)
   4α-methyl-5α-cholesta-7,24-dien-3β-ol <=> 4α-methyl-5α-cholesta-8,24-dien-3β-ol  (cytosol)
   Genes: gp_EGW__ZERO____SIX____ONE____ONE____FOUR______FOUR____SIX______ONE__ or gp_EGW__ZERO____FOUR____SIX____ONE____FIVE______FOUR____SIX______ONE__

2918. 4-methylsterol monooxygenase (MNXR118260)
   4α-methyl-5α-cholesta-8,24-dien-3β-ol + 3 oxygen + 6 a ferrocytochrome b5 + 5 H+ => 4α-carboxy-5α-cholesta-8,24-dien-3β-ol + 6 a ferricytochrome b5 + 4 H2O  (cytosol)
   Genes: gp_EGW__ZERO____SIX____ZERO____FIVE____SEVEN______FOUR____SIX______ONE__ or gp_EGV__NINE____TWO____SIX____THREE____SEVEN______FOUR____SIX______ONE__

2919. UDP-N-acetylglucosamine:protein-L-serine β-N-acetylglucosaminyltransferase (MNXR150595)
   UDP-N-acetyl-α-D-glucosamine + a [protein]-L-serine <=> UDP + an N-acetyl-β-D-glucosaminyl-L-serine-[glycoprotein] + H+  (cytosol)
   Genes: gp_EGW__ZERO____FOUR____ZERO____NINE____TWO______FOUR____SIX______ONE__ or gp_EGW__ONE____THREE____FIVE____ZERO____ZERO______FOUR____SIX______ONE__ or gp_EGW__ZERO____FIVE____ZERO____TWO____ZERO______FOUR____SIX______ONE__

2920. UDP-N-acetylglucosamine:protein-L-threonine β-N-acetylglucosaminyltransferase (MNXR150597)
   UDP-N-acetyl-α-D-glucosamine + a [protein]-L-threonine <=> UDP + an N-acetyl-β-D-glucosaminyl-L-threonine-[glycoprotein] + H+  (cytosol)
   Genes: gp_EGW__ONE____THREE____FIVE____ZERO____ZERO______FOUR____SIX______ONE__ or gp_EGW__ZERO____FIVE____ZERO____TWO____ZERO______FOUR____SIX______ONE__ or gp_EGW__ZERO____FOUR____ZERO____NINE____TWO______FOUR____SIX______ONE__

2921. (2E,6E)-farnesyl-diphosphate:isopentenyl-diphosphate cistransferase (adding 10&ndash,55 isopentenyl units) (RXN-11963)
   (2E,6E)-farnesyl diphosphate + isopentenyl diphosphate <=> a di-trans, poly-cis-polyisoprenyl diphosphate + diphosphate  (cytosol)
   Genes: gp_EGW__ZERO____TWO____SIX____ONE____ZERO______FOUR____SIX______ONE__ or gp_EGW__ONE____ZERO____THREE____SIX____ZERO______FOUR____SIX______ONE__ or gp_EGW__ONE____ZERO____ONE____EIGHT____FIVE______FOUR____SIX______ONE__

2922. protein-ribulosamine 3-kinase (MNXR117281)
   a [protein]-N6-D-ribulosyl-L-lysine + ATP <=> a [protein]-N6-(3-O-phospho-D-ribulosyl)-L-lysine + ADP + H+  (cytosol)
   Genes: gp_EGW__ONE____THREE____TWO____ZERO____SEVEN______FOUR____SIX______ONE__ or gp_EGW__ONE____THREE____TWO____ZERO____EIGHT______FOUR____SIX______ONE__

2923. protein-fructosamine 3-kinase (MNXR117283)
   a [protein]-N6-D-fructosyl-L-lysine + ATP => a [protein]-N6-(3-O-phospho-D-fructosyl)-L-lysine + ADP + H+  (cytosol)
   Genes: gp_EGW__ONE____THREE____TWO____ZERO____SEVEN______FOUR____SIX______ONE__ or gp_EGW__ONE____THREE____TWO____ZERO____EIGHT______FOUR____SIX______ONE__

2924. α-galactosidase (MNXR117341)
   an α-D-galactoside + H2O => α-D-galactopyranose + a non galactosylated galactose acceptor  (cytosol)
   Genes: gp_EGW__ONE____ZERO____SIX____EIGHT____THREE______FOUR____SIX______ONE__ or gp_EGV__NINE____FOUR____ONE____SEVEN____THREE______FOUR____SIX______ONE__

2925. spermine:oxygen oxidoreductase (spermidine-forming) (MNXR103521)
   N1-acetylspermine + oxygen + H2O => 3-acetamidopropanal + hydrogen peroxide + spermidine  (cytosol)
   Genes: gp_EGV__NINE____TWO____FOUR____ONE____ZERO______FOUR____SIX______ONE__ or gp_EGW__ONE____ZERO____ZERO____SEVEN____FIVE______FOUR____SIX______ONE__

2926. deoxyhypusine synthase (MNXR149192)
   spermidine + an [eIF5A-precursor]-lysine => H+ + an [eIF5A-precursor]-deoxyhypusine + propane-1,3-diamine  (cytosol)
   Genes: gp_EGW__ZERO____ZERO____FIVE____NINE____THREE______FOUR____SIX______ONE__

2927. N-acylphosphatidylethanolamine-hydrolysing phospholipase (MNXR117352)
   an N-acylphosphatidylethanolamine + H2O => an N-acylethanolamine + a 1,2-diacyl-sn-glycerol 3-phosphate + H+  (cytosol)
   Genes: gp_EGV__NINE____TWO____SEVEN____EIGHT____ZERO______FOUR____SIX______ONE__